KBase model GCF_000747315.1: genome-scale metabolic model of Corynebacterium ureicelerivorans

The model has 967 reactions, 942 metabolites and 551 genes. Metabolites by compartment: cytosol 858, extracellular space 84.
The model file names no subsystems; reactions are grouped by the subsystem or pathway that their identifiers have in BiGG, VMH, KEGG or MetaCyc, so a group may be only a fragment of its pathway.

Subsystems (reactions, genes):
- Reactions with no subsystem: 177, 162
- Exchange and demand reactions: 87, 0
- Glycerophospholipid metabolism: 71, 10
- Transport: 56, 40
- Purine metabolism: 45, 43
- Pyrimidine metabolism: 27, 28
- Transport, Inner Membrane: 25, 23
- Porphyrin and chlorophyll metabolism: 22, 13
- Glycine, serine and threonine metabolism: 19, 23
- Phenylalanine, tyrosine and tryptophan biosynthesis: 19, 17
- Arginine and proline metabolism: 18, 16
- Lipopolysaccharide biosynthesis: 18, 0
- Glycolysis / Gluconeogenesis: 17, 19
- Ubiquinone and other terpenoid-quinone biosynthesis: 14, 7
- Histidine metabolism: 14, 10
- Folate biosynthesis: 13, 11
- Cysteine and methionine metabolism: 13, 10
- Terpenoid backbone biosynthesis: 12, 7
- Pantothenate and CoA biosynthesis: 11, 6
- Fatty acid elongation: 11, 2
- Alanine, aspartate and glutamate metabolism: 11, 12
- Citrate cycle (TCA cycle): 10, 6
- Nicotinate and nicotinamide metabolism: 10, 10
- Lipopolysaccharide Biosynthesis / Recycling: 10, 0
- Riboflavin metabolism: 9, 5
- Valine, leucine and isoleucine degradation: 9, 4
- Pentose phosphate pathway: 9, 9
- One carbon pool by folate: 8, 5
- Valine, leucine and isoleucine biosynthesis: 8, 6
- Lysine biosynthesis: 8, 6
- Amino sugar and nucleotide sugar metabolism: 8, 8
- Peptidoglycan biosynthesis: 7, 5
- Vitamin B6 metabolism: 7, 5
- Pyruvate metabolism: 6, 8
- Oxidative Phosphorylation: 6, 7
- Thiamine metabolism: 6, 5
- Inorganic Ion Transport and Metabolism: 6, 12
- Cofactor and Prosthetic Group Biosynthesis: 5, 6
- Starch and sucrose metabolism: 5, 3
- Fatty acid biosynthesis: 5, 8
- Streptomycin biosynthesis: 4, 3
- Galactose metabolism: 4, 6
- beta-Alanine metabolism: 4, 5
- Glyoxylate and dicarboxylate metabolism: 4, 5
- Biotin metabolism: 4, 4
- Carotenoid biosynthesis: 3, 1
- Methane metabolism: 3, 3
- Fructose and mannose metabolism: 3, 3
- Propanoate metabolism: 3, 4
- Nitrogen metabolism: 3, 2
- Citric Acid Cycle: 3, 3
- D-Glutamine and D-glutamate metabolism: 3, 3
- Transport, extracellular: 3, 2
- Cysteine Metabolism: 2, 4
- Phenylalanine metabolism: 2, 2
- Glycerolipid metabolism: 2, 3
- Taurine and hypotaurine metabolism: 2, 2
- Transport, Vacuolar: 2, 2
- Fatty Acid Degradation: 2, 2
- Carbon fixation in photosynthetic organisms: 2, 1
- Aminobenzoate degradation: 2, 3
- Sulfur metabolism: 2, 1
- Transport, Outer Membrane Porin: 2, 3
- Pentose and glucuronate interconversions: 2, 2
- Butanoate metabolism: 2, 5
- superpathway of chorismate metabolism: 2, 1
- Glutathione metabolism: 2, 6
- adenosylcobalamin biosynthesis II (aerobic): 2, 2
- D-Alanine metabolism: 2, 1
- aerobic respiration I (cytochrome c): 2, 3
- long-chain fatty acid activation: 2, 4
- Lipid A-core biosynthesis (E. coli K-12): 2, 0
- Fatty acid synthesis: 2, 0
- S-adenosyl-L-methionine cycle I: 1, 1
- (aminomethyl)phosphonate degradation: 1, 1
- Purine and Pyrimidine Biosynthesis: 1, 1
- Cyanoamino acid metabolism: 1, 1
- Teichoic acid biosynthesis: 1, 1
- Peptidoglycan Metabolism: 1, 2
- superoxide radicals degradation: 1, 1
- TCA cycle VII (acetate-producers): 1, 1
- Lysine degradation: 1, 0
- Alanine and Aspartate Metabolism: 1, 1
- glycerol degradation V: 1, 1
- heterolactic fermentation: 1, 1
- ATP biosynthesis: 1, 6
- Synthesis and degradation of ketone bodies: 1, 2
- ophiobolin F biosynthesis: 1, 1
- enterobacterial common antigen biosynthesis: 1, 1
- Quinone Biosynthesis: 1, 1
- pyruvate to cytochrome bo oxidase electron transfer: 1, 1
- Carbon fixation pathways in prokaryotes: 1, 2
- superpathway of cytosolic glycolysis (plants), pyruvate dehydrogenase and TCA cycle: 1, 1
- Styrene degradation: 1, 1
- trehalose biosynthesis I: 1, 1
- Nucleotide Metabolism: 1, 1
- superpathway of histidine, purine, and pyrimidine biosynthesis: 1, 1
- Tryptophan metabolism: 1, 1
- Respiration: 1, 1
- sedoheptulose bisphosphate bypass: 1, 1
- pyruvate fermentation to ethanol II: 1, 1
- superpathway of purine nucleotides de novo biosynthesis II: 1, 1
- pentose phosphate pathway (oxidative branch) I: 1, 2
- Fatty acid activation: 1, 4
- Alternate Carbon Metabolism: 1, 1
- Threonine and Lysine Metabolism: 1, 0
- Membrane Lipid Metabolism: 1, 0
- L-lysine biosynthesis I: 1, 0
- Valine, leucine, and isoleucine metabolism: 1, 0
- L-leucine degradation I: 1, 0
- L-isoleucine degradation I: 1, 0
- superpathway of (Kdo)2-lipid A biosynthesis: 1, 0
- Toluene degradation: 1, 0
- Lipids: 1, 0

Biomass reaction GramNegativeBiomass auto biomass: 35.5403 H2O + 40.1102 ATP + 0.00309647 NAD + 0.00309647 NADP + 0.00309647 CoA + 0.00309647 FAD + 0.00309647 Pyridoxal phosphate + 0.00309647 S-Adenosyl-L-methionine + 0.219088 L-Glutamate + 0.00309647 Heme + 0.00309647 Mn2+ + 0.50987 Glycine + 0.00309647 Zn2+ + 0.427934 L-Alanine + 0.135407 GTP + 0.285438 L-Lysine + 0.200831 L-Aspartate + 0.00309647 GSH + 0.00309647 Sulfate + 0.246697 L-Arginine + 0.0841036 CTP + 0.219088 L-Glutamine + 0.179456 L-Serine + 0.00309647 TPP + 0.00309647 Cu2+ + 0.127801 L-Methionine + 0.0908319 UTP + 0.00309647 Ca2+ + 0.0472019 L-Tryptophan + 0.154519 L-Phenylalanine + 0.120677 L-Tyrosine + 0.0761465 L-Cysteine + 0.00309647 Tetrahydrofolate + 0.00309647 Cl- + 0.375389 L-Leucine + 0.0112127 dATP + 0.00309647 Putrescine + 0.0792636 L-Histidine + 0.184355 L-Proline + 0.200831 L-Asparagine + 0.00309647 Co2+ + 0.352233 L-Valine + 0.211073 L-Threonine + 0.00309647 Calomide + 0.00309647 10-Formyltetrahydrofolate + 0.00309647 K+ + 0.00309647 Riboflavin + 0.0208236 dGTP + 0.00309647 Mg + 0.00309647 Spermidine + 0.241799 L-Isoleucine + 0.00309647 5-Methyltetrahydrofolate + 0.0208236 dCTP + 0.0112127 TTP + 0.00309647 Siroheme + 0.0250106 Bactoprenyl diphosphate + 0.00309647 Fe2+ + 0.00309647 fe3 + 0.00309647 ACP + 0.00309647 2-Demethylmenaquinone 8 + 0.0250106 core oligosaccharide lipid A + 0.00309647 Menaquinone 8 + 0.010648 phosphatidylethanolamine dioctadecanoyl + 0.010648 Phosphatidylglycerol dioctadecanoyl + 0.00309647 Ubiquinone-8 + 0.0250106 Peptidoglycan polymer (n subunits) + 0.010648 Diisoheptadecanoylphosphatidylethanolamine + 0.010648 Dianteisoheptadecanoylphosphatidylethanolamine + 0.010648 Diisoheptadecanoylphosphatidylglycerol + 0.010648 Dianteisoheptadecanoylphosphatidylglycerol + 0.010648 Stearoylcardiolipin (B. subtilis) + 0.010648 Isoheptadecanoylcardiolipin (B. subtilis) + 0.010648 Anteisoheptadecanoylcardiolipin (B. subtilis) + Protein biosynthesis + DNA replication + RNA transcription => 40 ADP + 39.9969 Phosphate + 0.484591 PPi + 40 H+ + 0.00309647 Dimethylbenzimidazole + 0.00309647 Cobinamide + Biomass + 0.00309647 apo-ACP + 0.0250106 Peptidoglycan polymer (n-1 subunits)